# Cardiolipin Biosynthesis CL(20:2(11Z,14Z)/16:0/16:0/20:2(11Z,14Z)) (PW304316)

Organism: Mus musculus
Category: Metabolic
Propagated by homology from PW222324

## Description
Cardiolipin (CL) is an important component of the inner mitochondrial membrane where it constitutes about 20% of the total lipid composition. It is essential for the optimal function of numerous enzymes that are involved in mitochondrial energy metabolism (Wikipedia). Cardiolipin biosynthesis occurs mainly in the mitochondria, but there also exists an alternative synthesis route for CDP-diacylglycerol that takes place in the endoplasmic reticulum. This second route may supplement this pathway. All membrane-localized enzymes are coloured dark green in the image. First, dihydroxyacetone phosphate (or glycerone phosphate) from glycolysis is used by the cytosolic enzyme glycerol-3-phosphate dehydrogenase [NAD(+)] to synthesize sn-glycerol 3-phosphate. Second, the mitochondrial outer membrane enzyme glycerol-3-phosphate acyltransferase esterifies an acyl-group to the sn-1 position of sn-glycerol 3-phosphate to form 1-acyl-sn-glycerol 3-phosphate (lysophosphatidic acid or LPA). Third, the enzyme 1-acyl-sn-glycerol-3-phosphate acyltransferase converts LPA into phosphatidic acid (PA or 1,2-diacyl-sn-glycerol 3-phosphate) by esterifying an acyl-group to the sn-2 position of the glycerol backbone. PA is then transferred to the inner mitochondrial membrane to continue cardiolipin synthesis. Fourth, magnesium-dependent phosphatidate cytidylyltransferase catalyzes the conversion of PA into CDP-diacylglycerol. Fifth, CDP-diacylglycerol--glycerol-3-phosphate 3-phosphatidyltransferase synthesizes phosphatidylglycerophosphate (PGP). Sixth, phosphatidylglycerophosphatase and protein-tyrosine phosphatase dephosphorylates PGP to form phosphatidylglycerol (PG). Last, cardiolipin synthase catalyzes the synthesis of cardiolipin by transferring a phosphatidyl group from a second CDP-diacylglycerol to PG. It requires a divalent metal cation cofactor.

## Reactions among these elements
1. Dihydroxyacetone phosphate + NADH => Glycerol 3-phosphate + NAD; catalysed by Glycerol-3-phosphate dehydrogenase [NAD(+)], cytoplasmic (Gpd1)
2. Eicosadienoyl-CoA + Glycerol 3-phosphate => Coenzyme A + LysoPA(20:2(11Z,14Z)/0:0); catalysed by Glycerol-3-phosphate acyltransferase (Gpam)

## Proteins
Glycerol-3-phosphate dehydrogenase [NAD(+)], cytoplasmic (Gpd1, P13707); Glycerol-3-phosphate dehydrogenase [NAD(+)], cytoplasmic (Gpd1, Q5DTS5); 1-Acyl-sn-glycerol-3-phosphate acyltransferase epsilon (Agpat5, Q9D1E8); 1-acyl-sn-glycerol-3-phosphate acyltransferase epsilon (Agpat5, Q8CGN6); Phosphatidate cytidylyltransferase 2 (Cds2, Q99L43); Phosphatidate cytidylyltransferase 2 (Cds2, Q6NSU1); CDP-diacylglycerol--glycerol-3-phosphate 3-phosphatidyltransferase, mitochondrial (Pgs1, Q8BHF7); CDP-diacylglycerol--glycerol-3-phosphate 3-phosphatidyltransferase, mitochondrial (Pgs1, Q8R4R7); Phosphatidylglycerophosphatase and protein-tyrosine phosphatase 1 (Ptpmt1, Q66GT5); Phosphatidylglycerophosphatase and protein-tyrosine phosphatase 1 (Ptpmt1, Q9D622); Glycerol-3-phosphate acyltransferase; Cardiolipin synthase

## Genes in the diagram
Gpam, Crls1

## Metabolites
Coenzyme A; Cytidine monophosphate; Cytidine triphosphate; Dihydroxyacetone phosphate; Eicosadienoyl-CoA; Glycerol 3-phosphate; Hydrogen Ion; LysoPA(20:2(11Z,14Z)/0:0); NAD; NADH; PA(20:2(11Z,14Z)/16:0); PG(16:0/16:0); Phosphate; Pyrophosphate; Water